One subsystem of faecalibacterium_taiwanense (brovolia/bacmodel), a genome-scale metabolic model of Faecalibacterium taiwanense: 12 reactions and 9 genes.

1. glutamate racemase, EC 5.1.1.3
   L-Glutamate <-> D-Glutamate  (cytosol)
   Genes: scaffold1_size448814_145

2. UDP-N-acetylmuramoyl-L-alanine:D-glutamate ligase(ADP-forming), EC 6.3.2.9
   ATP + D-Glutamate + UDP-N-acetylmuramoyl-L-alanine -> Phosphate + H+ + ADP + UDP-N-acetylmuramoyl-L-alanyl-D-glutamate  (cytosol)
   Genes: scaffold7_size177181_66

3. UDP-N-acetylmuramoyl-L-alanyl-D-glutamate:L-lysine gamma-ligase (ADP-forming), EC 6.3.2.7
   ATP + L-Lysine + UDP-N-acetylmuramoyl-L-alanyl-D-glutamate -> Phosphate + H+ + ADP + UDP-N-acetylmuramoyl-L-alanyl-D-glutamyl-L-lysine  (cytosol)
   Genes: scaffold8_size144476_36

4. UDP-N-acetylmuramoyl-L-alanyl-D-glutamyl-L-lysine:alanyl-D-alanine ligase (ADP-forming), EC 6.3.2.10
   ATP + Ala-Ala + UDP-N-acetylmuramoyl-L-alanyl-D-glutamyl-L-lysine -> Phosphate + H+ + ADP + UDP-N-acetylmuramoyl-L-alanyl-D-glutamyl-L-lysyl-D-alanyl-D-alanine  (cytosol)
   Genes: scaffold8_size144476_41

5. UDP-N-acetylmuramoyl-L-alanyl-D-glutamate:L-lysine ligase, EC 6.3.2.7
   ATP + L-Lysine + UDP-N-acetylmuramoyl-L-alanyl-D-glutamate -> Phosphate + H+ + ADP + UDP-N-acetylmuramoyl-L-alanyl-gamma-D-glutamyl-L-lysine  (cytosol)
   Genes: scaffold8_size144476_36

6. UDP-N-acetylmuramoyl-L-alanyl-D-glutamyl-L-lysine:alanyl-D-alanine, EC 6.3.2.10
   ATP + Ala-Ala + UDP-N-acetylmuramoyl-L-alanyl-gamma-D-glutamyl-L-lysine -> Phosphate + H+ + ADP + UDPMurAc(oyl-L-Ala-D-gamma-Glu-L-Lys-D-Ala-D-Ala)  (cytosol)
   Genes: scaffold8_size144476_41

7. Phosphoenolpyruvate:UDP-N-acetyl-D-glucosamine 1-carboxyvinyl-transferase, EC 2.5.1.7
   Phosphoenolpyruvate + UDP-N-acetylglucosamine -> Phosphate + UDP-N-acetylglucosamine enolpyruvate  (cytosol)
   Genes: scaffold1_size448814_203 or scaffold7_size177181_72

8. UDP-N-acetylmuramate:NADP+ oxidoreductase, EC 1.3.1.98
   H+ + NADH + UDP-N-acetylglucosamine enolpyruvate -> NAD + UDP-MurNAc  (cytosol)
   Genes: scaffold3_size318724_111

9. UDP-N-acetylmuramate:L-alanine ligase (ADP-forming), EC 6.3.2.8
   ATP + L-Alanine + UDP-MurNAc -> Phosphate + H+ + ADP + UDP-N-acetylmuramoyl-L-alanine  (cytosol)
   Genes: scaffold8_size144476_127

10. UDP-N-acetylmuramate:NADP+ oxidoreductase, EC 1.3.1.98
   H+ + NADPH + UDP-N-acetylglucosamine enolpyruvate -> NADP + UDP-MurNAc  (cytosol)
   Genes: scaffold3_size318724_111

11. D-AlanineD-Alanine ligase (ADP-forming), EC 6.3.2.4
   ATP + 2 D-Alanine -> Phosphate + H+ + ADP + Ala-Ala  (cytosol)
   Genes: scaffold1_size448814_144

12. UDP-N-acetylmuramoyl-L-alanyl-D-glutamyl-meso-2,6-diaminoheptanedioate:D-alanyl-D-alanine ligase(ADP-forming), EC 6.3.2.10
   ATP + Ala-Ala + UDP-N-acetylmuramoyl-L-alanyl-D-gamma-glutamyl-meso-2-6-diaminopimelate -> Phosphate + H+ + ADP + UDP-N-acetylmuramoyl-L-alanyl-D-glutamyl-6-carboxy-L-lysyl-D-alanyl- D-alanine  (cytosol)
   Genes: scaffold8_size144476_41

Subsystem: UDP-N-acetylmuramoyl-pentapeptide biosynthesis II (lysine-containing)